# Cardiolipin Biosynthesis CL(8:0/18:0/i-18:0/i-22:0) (PW241277)

Organism: Homo sapiens
Category: Metabolic

## Description
Cardiolipin (CL) is an important component of the inner mitochondrial membrane where it constitutes about 20% of the total lipid composition. It is essential for the optimal function of numerous enzymes that are involved in mitochondrial energy metabolism (Wikipedia). Cardiolipin biosynthesis occurs mainly in the mitochondria, but there also exists an alternative synthesis route for CDP-diacylglycerol that takes place in the endoplasmic reticulum. This second route may supplement this pathway. All membrane-localized enzymes are coloured dark green in the image. First, dihydroxyacetone phosphate (or glycerone phosphate) from glycolysis is used by the cytosolic enzyme glycerol-3-phosphate dehydrogenase [NAD(+)] to synthesize sn-glycerol 3-phosphate. Second, the mitochondrial outer membrane enzyme glycerol-3-phosphate acyltransferase esterifies an acyl-group to the sn-1 position of sn-glycerol 3-phosphate to form 1-acyl-sn-glycerol 3-phosphate (lysophosphatidic acid or LPA). Third, the enzyme 1-acyl-sn-glycerol-3-phosphate acyltransferase converts LPA into phosphatidic acid (PA or 1,2-diacyl-sn-glycerol 3-phosphate) by esterifying an acyl-group to the sn-2 position of the glycerol backbone. PA is then transferred to the inner mitochondrial membrane to continue cardiolipin synthesis. Fourth, magnesium-dependent phosphatidate cytidylyltransferase catalyzes the conversion of PA into CDP-diacylglycerol. Fifth, CDP-diacylglycerol--glycerol-3-phosphate 3-phosphatidyltransferase synthesizes phosphatidylglycerophosphate (PGP). Sixth, phosphatidylglycerophosphatase and protein-tyrosine phosphatase dephosphorylates PGP to form phosphatidylglycerol (PG). Last, cardiolipin synthase catalyzes the synthesis of cardiolipin by transferring a phosphatidyl group from a second CDP-diacylglycerol to PG. It requires a divalent metal cation cofactor.

## Proteins
Glycerol-3-phosphate dehydrogenase [NAD(+)], cytoplasmic (GPD1, P21695); 1-Acyl-sn-glycerol-3-phosphate acyltransferase epsilon (AGPAT5, Q9NUQ2); Phosphatidate cytidylyltransferase 2 (CDS2, O95674); CDP-diacylglycerol--glycerol-3-phosphate 3-phosphatidyltransferase, mitochondrial (PGS1, Q32NB8); Phosphatidylglycerophosphatase and protein-tyrosine phosphatase 1 (PTPMT1, Q8WUK0); Cardiolipin synthase (CRLS1, Q9UJA2); Glycerol-3-phosphate acyltransferase

## Genes in the diagram
GPAM

## Metabolites
CDP-DG(i-18:0/i-22:0); Coenzyme A; Cytidine monophosphate; Cytidine triphosphate; Dihydroxyacetone phosphate; Glycerol 3-phosphate; Hydrogen Ion; LysoPA(8:0/0:0); NAD; NADH; Octanoyl-CoA; PA(8:0/18:0); PG(16:0/16:0); Phosphate; Pyrophosphate; Stearoyl-CoA; Water

## Reactions among these elements
1. Dihydroxyacetone phosphate + NADH => Glycerol 3-phosphate + NAD; catalyst: Glycerol-3-phosphate dehydrogenase [NAD(+)], cytoplasmic (GPD1)
2. Octanoyl-CoA + Glycerol 3-phosphate => Coenzyme A + LysoPA(8:0/0:0); catalyst: Glycerol-3-phosphate acyltransferase (GPAM)
3. LysoPA(8:0/0:0) + Stearoyl-CoA => Coenzyme A + PA(8:0/18:0); catalyst: 1-Acyl-sn-glycerol-3-phosphate acyltransferase epsilon

## References
PMID 16678169, PMID 21173190, PMID 22409430, PMID 18238778, PMID 16460752